One subsystem of gel_reference_model (margu2/iGEL604-GEM), a genome-scale metabolic model of an organism or community that the file does not name: 17 reactions and 15 genes.

reaction | equation | compartment | EC | gene rule | PMID
L-arogenate hydro-lyase (decarboxylating; L-phenylalanine-forming) | L-Arogenate <-> H2O + CO2 + L-Phenylalanine | system | 4.2.1.51, 4.2.1.91 | IB49_04880 | -
L-Phenylalanine:2-oxoglutarate aminotransferase | 2-Oxoglutarate + L-Phenylalanine <-> L-Glutamate + Phenylpyruvate | system | 2.6.1.1, 2.6.1.5, 2.6.1.9, 2.6.1.57 | IB49_02630 | -
L-tyrosine:2-oxoglutarate aminotransferase | 2-Oxoglutarate + L-Tyrosine <-> L-Glutamate + 3-(4-Hydroxyphenyl)pyruvate | system | 2.6.1.1, 2.6.1.5, 2.6.1.9, 2.6.1.57 | IB49_02630 | -
Prephenate:NAD+ oxidoreductase(decarboxylating) | NAD+ + Prephenate <-> NADH + CO2 + H+ + 3-(4-Hydroxyphenyl)pyruvate | system | 1.3.1.12 | IB49_02760 | -
prephenate hydro-lyase (decarboxylating; phenylpyruvate-forming) | Prephenate <-> H2O + CO2 + Phenylpyruvate | system | 4.2.1.51, 4.2.1.91 | IB49_04880 | -
N-(5-Phospho-D-ribosyl)anthranilate:pyrophosphate phosphoribosyl-transferase | Diphosphate + N-(5-Phospho-D-ribosyl)anthranilate <-> Anthranilate + 5-Phospho-alpha-D-ribose 1-diphosphate | system | 2.4.2.18 | IB49_02790 | -
Phosphoenolpyruvate:D-erythrose-4-phosphate C-(1-carboxyvinyl)transferase (phosphate hydrolysing, 2-carboxy-2-oxoethyl-forming) | H2O + Phosphoenolpyruvate + D-Erythrose 4-phosphate <-> Orthophosphate + 2-Dehydro-3-deoxy-D-arabino-heptonate 7-phosphate | system | 2.5.1.54 | IB49_05915 | -
2-Dehydro-3-deoxy-D-arabino-heptonate 7-phosphate phosphate-lyase (cyclyzing) | 2-Dehydro-3-deoxy-D-arabino-heptonate 7-phosphate <-> Orthophosphate + 3-Dehydroquinate | system | 4.2.3.4 | IB49_02805 | -
3-Dehydroquinate hydro-lyase | 3-Dehydroquinate <-> H2O + 3-Dehydroshikimate | system | 4.2.1.10 | IB49_02095 | -
ATP:shikimate 3-phosphotransferase | ATP + Shikimate <-> ADP + Shikimate 3-phosphate | system | 2.7.1.71 | IB49_02075 | -
Phosphoenolpyruvate:3-phosphoshikimate 5-O-(1-carboxyvinyl)-transferase | Phosphoenolpyruvate + Shikimate 3-phosphate <-> Orthophosphate + 5-O-(1-Carboxyvinyl)-3-phosphoshikimate | system | 2.5.1.19 | IB49_02755 | -
5-O-(1-Carboxyvinyl)-3-phosphoshikimate phosphate-lyase (chorismate-forming) | 5-O-(1-Carboxyvinyl)-3-phosphoshikimate <-> Orthophosphate + Chorismate | system | 4.2.3.5 | IB49_02810 | -
Chorismate pyruvatemutase | Chorismate <-> Prephenate | system | 5.4.99.5 | IB49_02800 or IB49_04885 or IB49_05915 | -
1-(2-Carboxyphenylamino)-1-deoxy-D-ribulose-5-phosphate carboxy-lyase(cyclizing) | 1-(2-Carboxyphenylamino)-1-deoxy-D-ribulose 5-phosphate <-> H2O + CO2 + Indoleglycerol phosphate | system | 4.1.1.48 | IB49_02785 | -
(1S,2R)-1-C-(indol-3-yl)glycerol 3-phosphate D-glyceraldehyde-3-phosphate-lyase | Indoleglycerol phosphate <-> D-Glyceraldehyde 3-phosphate + Indole | system | 4.1.2.8, 4.2.1.20 | IB49_02770 or IB49_02775 | -
L-serine hydro-lyase [adding 1-C-(indol-3-yl)glycerol 3-phosphate; L-tryptophan and glyceraldehyde-3-phosphate-forming] | L-Serine + Indoleglycerol phosphate <-> H2O + L-Tryptophan + D-Glyceraldehyde 3-phosphate | system | 4.2.1.20 | IB49_02770 or IB49_02775 | -
L-serine hydro-lyase (adding indole; L-tryptophan-forming) | L-Serine + Indole <-> H2O + L-Tryptophan | system | 4.2.1.20, 4.2.1.122 | IB49_02770 or IB49_02775 | -

Subsystem: Phenylalanine, tyrosine and tryptophan biosynthesis